One subsystem of Path2Models BMID000000142108, a genome-scale metabolic model of Bacteroides xylanisolvens XB1A: 6 reactions and 6 genes.
The model assigns no subsystems; reactions are grouped by the KEGG pathway of their KEGG reaction, so a group may be only a fragment of its pathway. Arrows are two-way because the pipeline did not curate directions.

reaction | equation | compartment | EC | gene rule | PMID
6-phospho-D-gluconate:NADP+ 2-oxidoreductase (decarboxylating) | CO(2) + D-ribulose 5-phosphate(2-) + NADPH <-> 6-phosphonatooxy-D-gluconate + NADP(+) | intracellular | 1.1.1.-, 1.1.1.44 | BXY_08910 | -
D-glucose-6-phosphate:NADP+ 1-oxidoreductase | H(+) + 6-O-phosphono-D-glucono-1,5-lactone + NADPH <-> NADP(+) + beta-D-glucose 6-phosphate(2-) | intracellular | 1.1.1.49 | BXY_08900 | -
Isocitrate:NADP+ oxidoreductase (decarboxylating) | CO(2) + 2-oxoglutarate + NADPH <-> NADP(+) + isocitrate(3-) | intracellular | 1.1.1.42 | BXY_12320 | -
glutathione:hydrogen-peroxide oxidoreductase | hydrogen peroxide + 2 glutathione <-> glutathione disulfide(2-) + 2 H2O | intracellular | 1.11.1.9 | BXY_30850 | -
L-cysteinylglycine dipeptidase | H2O + L-cysteinylglycine <-> glycine + L-cysteine zwitterion | intracellular | 3.4.11.1, 3.4.11.2, 3.4.11.23, 3.4.13.-, 3.4.13.18, 3.4.13.3 | BXY_31370 or BXY_46310 | -
R04951 | H2O + R-S-Cysteinylglycine <-> S-alkyl-L-cysteine + glycine | intracellular | 3.4.11.1, 3.4.11.2, 3.4.11.23, 3.4.13.- | BXY_31370 or BXY_46310 | -

Genes: BXY_08910, BXY_08900, BXY_30850, BXY_12320, BXY_31370, BXY_46310

Subsystem: Glutathione metabolism